Cardiolipin Biosynthesis CL(14:0/16:0/20:0/20:5(5Z,8Z,11Z,14Z,17Z)) (SMP0082883, PW083901)

Organism: Caenorhabditis elegans
Category: Metabolic

Summary
Cardiolipin (CL) is an important component of the inner mitochondrial membrane where it constitutes about 20% of the total lipid composition. It is essential for the optimal function of numerous enzymes that are involved in mitochondrial energy metabolism (Wikipedia). Cardiolipin biosynthesis occurs mainly in the mitochondria, but there also exists an alternative synthesis route for CDP-diacylglycerol that takes place in the endoplasmic reticulum. This second route may supplement this pathway. All membrane-localized enzymes are coloured dark green in the image. First, dihydroxyacetone phosphate (or glycerone phosphate) from glycolysis is used by the cytosolic enzyme glycerol-3-phosphate dehydrogenase [NAD(+)] to synthesize sn-glycerol 3-phosphate. Second, the mitochondrial outer membrane enzyme glycerol-3-phosphate acyltransferase esterifies an acyl-group to the sn-1 position of sn-glycerol 3-phosphate to form 1-acyl-sn-glycerol 3-phosphate (lysophosphatidic acid or LPA). Third, the enzyme 1-acyl-sn-glycerol-3-phosphate acyltransferase converts LPA into phosphatidic acid (PA or 1,2-diacyl-sn-glycerol 3-phosphate) by esterifying an acyl-group to the sn-2 position of the glycerol backbone. PA is then transferred to the inner mitochondrial membrane to continue cardiolipin synthesis. Fourth, magnesium-dependent phosphatidate cytidylyltransferase catalyzes the conversion of PA into CDP-diacylglycerol. Fifth, CDP-diacylglycerol--glycerol-3-phosphate 3-phosphatidyltransferase synthesizes phosphatidylglycerophosphate (PGP). Sixth, phosphatidylglycerophosphatase and protein-tyrosine phosphatase dephosphorylates PGP to form phosphatidylglycerol (PG). Last, cardiolipin synthase catalyzes the synthesis of cardiolipin by transferring a phosphatidyl group from a second CDP-diacylglycerol to PG.

Reactions
1. NADH + Dihydroxyacetone phosphate + Hydrogen Ion => NAD + Glycerol 3-phosphate; catalyst: Glycerol-3-phosphate dehydrogenase [NAD(+)], cytoplasmic (gpdh-2)
2. Tetradecanoyl-CoA + Glycerol 3-phosphate => Coenzyme A + LPA(14:0/0:0); catalyst: Probable glycerol-3-phosphate acyltransferase, mitochondrial (acl-6)
3. Palmityl-CoA + LPA(14:0/0:0) => Coenzyme A + PA(14:0/16:0); catalyst: Putative 1-acyl-sn-glycerol-3-phosphate acyltransferase acl-1 (acl-1)
4. Transport: PA(14:0/16:0) [Mitochondrial Outer Membrane] => PA(14:0/16:0) [Mitochondrial Inner Membrane]
5. Cytidine triphosphate + PA(14:0/16:0) => CDP-DG(14:0/16:0) + Pyrophosphate; catalyst: Phosphatidate cytidylyltransferase (cdgs-1); EC 2.7.7.41
6. CDP-DG(14:0/16:0) + Glycerol 3-phosphate => PGP(14:0/16:0) + Cytidine monophosphate; catalyst: CDP-diacylglycerol--glycerol-3-phosphate 3-phosphatidyltransferase (pgs-1); EC 2.7.8.5
7. PGP(14:0/16:0) + Water => PG(14:0/16:0) + Phosphate; catalyst: Uncharacterized protein (F13D11.3)
8. CDP-DG(20:0/20:5(5Z,8Z,11Z,14Z,17Z)) + PG(14:0/16:0) => Cytidine monophosphate + CL(14:0/16:0/20:0/20:5(5Z,8Z,11Z,14Z,17Z)); catalyst: Probable cardiolipin synthase (CMP-forming) (crls-1)

Linked pathways
Glycolysis via Dihydroxyacetone phosphate

Proteins
Probable glycerol-3-phosphate dehydrogenase 2 (gpdh-2, P34517); Probable cardiolipin synthase (CMP-forming) (crls-1, O01916); Uncharacterized protein (F13D11.3, Q19388); CDP-diacylglycerol--glycerol-3-phosphate 3-phosphatidyltransferase (pgs-1, Q9BL79); Phosphatidate cytidylyltransferase (cdgs-1, P53439); Putative 1-acyl-sn-glycerol-3-phosphate acyltransferase acl-1 (acl-1, Q93841); Probable glycerol-3-phosphate acyltransferase, mitochondrial (acl-6, Q22949)

Metabolites
CDP-DG(14:0/16:0); CDP-DG(20:0/20:5(5Z,8Z,11Z,14Z,17Z)); CL(14:0/16:0/20:0/20:5(5Z,8Z,11Z,14Z,17Z)); Coenzyme A; Cytidine monophosphate; Cytidine triphosphate; Dihydroxyacetone phosphate; Glycerol 3-phosphate; Hydrogen Ion; LPA(14:0/0:0); NAD; NADH; PA(14:0/16:0); PG(14:0/16:0); PGP(14:0/16:0); Palmityl-CoA; Phosphate; Pyrophosphate; Tetradecanoyl-CoA; Water

References
PMID 22409430, PMID 28978773, PMID 26121959